Nucleotide Salvage Pathway in Escherichia coli (genome 562.22307)
Subsystem of BiGGr 562_22307, a genome-scale metabolic model of Escherichia coli (genome 562.22307). It holds 150 reactions and 99 genes.

1. ADPribose diphosphatase
   ADP-D-ribose(2-) + H2O → adenosine 5'-monophosphate(2-) + 2 hydron + D-ribofuranose 5-phosphate(2-)  (cytosol)
   Genes: KLFKNNHE_03905 or KLFKNNHE_04234

2. adentylate kinase (ITP)
   adenosine 5'-monophosphate(2-) + ITP(4-) ⇌ ADP(3-) + IDP(3-)  (cytosol)
   Genes: KLFKNNHE_02259

3. nucleoside-diphosphate kinase (ATP:dGDP), EC 2.7.4.6
   ATP(4-) + dGDP(3-) ⇌ ADP(3-) + dGTP(4-)  (cytosol)
   Genes: KLFKNNHE_02259 or KLFKNNHE_04856

4. nucleoside-diphosphate kinase (ATP:dUDP), EC 2.7.4.6
   ATP(4-) + dUDP(3-) ⇌ ADP(3-) + dUTP(4-)  (cytosol)
   Genes: KLFKNNHE_02259 or KLFKNNHE_04856

5. nucleoside-diphosphate kinase (ATP:dADP), EC 2.7.4.6
   ATP(4-) + dADP(3-) ⇌ ADP(3-) + dATP(4-)  (cytosol)
   Genes: KLFKNNHE_02259 or KLFKNNHE_04856

6. Ribonucleoside-diphosphate reductase (ADP)
   Reduced thioredoxin + ADP(3-) → Oxidized thioredoxin + dADP(3-) + H2O  (cytosol)
   Genes: (KLFKNNHE_04792 and (KLFKNNHE_00272 and KLFKNNHE_00271)) or (KLFKNNHE_03479 and (KLFKNNHE_00272 and KLFKNNHE_00271))

7. deoxyadenylate kinase, EC 2.7.4.11, 2.7.4.13, 2.7.4.3
   ATP(4-) + 2'-deoxyadenosine 5'-monophosphate(2-) ⇌ ADP(3-) + dADP(3-)  (cytosol)
   Genes: KLFKNNHE_02259

8. UMP kinase, EC 2.7.4.14, 2.7.4.22, 2.7.4.4
   ATP(4-) + uridine 5'-monophosphate(2-) ⇌ ADP(3-) + UDP(3-)  (cytosol)
   Genes: KLFKNNHE_00466 or KLFKNNHE_02556

9. nucleoside-diphosphate kinase (ATP:dCDP), EC 2.7.4.6
   ATP(4-) + dCDP(3-) ⇌ ADP(3-) + dCTP(4-)  (cytosol)
   Genes: KLFKNNHE_02259 or KLFKNNHE_04856

10. adenylate kinase, EC 2.7.4.3
   adenosine 5'-monophosphate(2-) + ATP(4-) ⇌ 2 ADP(3-)  (cytosol)
   Genes: KLFKNNHE_02259

11. nucleoside-diphosphate kinase (ATP:UDP), EC 2.7.4.6
   ATP(4-) + UDP(3-) ⇌ ADP(3-) + UTP(4-)  (cytosol)
   Genes: KLFKNNHE_02259 or KLFKNNHE_04856

12. nucleoside-diphosphate kinase (ATP:CDP), EC 2.7.4.6
   ATP(4-) + CDP(3-) ⇌ ADP(3-) + CTP(4-)  (cytosol)
   Genes: KLFKNNHE_04856 or KLFKNNHE_02259

13. nucleoside-diphosphate kinase (ATP:dTDP), EC 2.7.4.6
   ATP(4-) + dTDP(3-) ⇌ ADP(3-) + dTTP(4-)  (cytosol)
   Genes: KLFKNNHE_02259 or KLFKNNHE_04856

14. deoxyguanylate kinase (dGMP:ATP), EC 2.7.4.12, 2.7.4.13, 2.7.4.8
   ATP(4-) + 2'-deoxyguanosine 5'-monophosphate(2-) ⇌ ADP(3-) + dGDP(3-)  (cytosol)
   Genes: KLFKNNHE_03631

15. dTMP kinase, EC 2.7.4.12, 2.7.4.13, 2.7.4.9
   ATP(4-) + dTMP(2-) ⇌ ADP(3-) + dTDP(3-)  (cytosol)
   Genes: KLFKNNHE_00646

16. nucleoside-diphosphate kinase (ATP:GDP), EC 2.7.4.6
   ATP(4-) + GDP(3-) ⇌ ADP(3-) + GTP(4-)  (cytosol)
   Genes: KLFKNNHE_02259 or KLFKNNHE_04856

17. adentylate kinase (GTP), EC 2.7.4.10, 2.7.4.4
   adenosine 5'-monophosphate(2-) + GTP(4-) ⇌ ADP(3-) + GDP(3-)  (cytosol)
   Genes: KLFKNNHE_02259

18. cytidylate kinase (CMP), EC 2.7.4.14, 2.7.4.25
   ATP(4-) + cytidine 5'-monophosphate(2-) ⇌ ADP(3-) + CDP(3-)  (cytosol)
   Genes: KLFKNNHE_00466

19. cytidylate kinase (dCMP), EC 2.7.4.13, 2.7.4.14, 2.7.4.25
   ATP(4-) + 2'-deoxycytosine 5'-monophosphate(2-) ⇌ ADP(3-) + dCDP(3-)  (cytosol)
   Genes: KLFKNNHE_00466

20. guanylate kinase (GMP:ATP), EC 2.7.4.8
   ATP(4-) + guanosine 5'-monophosphate(2-) ⇌ ADP(3-) + GDP(3-)  (cytosol)
   Genes: KLFKNNHE_03631

21. Ribonucleoside-diphosphate reductase (ADP) (glutaredoxin)
   Glutaredoxin (reduced) + ADP(3-) → Glutaredoxin (oxidized) + dADP(3-) + H2O  (cytosol)
   Genes: ((KLFKNNHE_04732 and KLFKNNHE_04731) and KLFKNNHE_00610) or ((KLFKNNHE_04732 and KLFKNNHE_04731) and KLFKNNHE_03666) or (KLFKNNHE_01883 and (KLFKNNHE_04732 and KLFKNNHE_04731)) or ((KLFKNNHE_04732 and KLFKNNHE_04731) and KLFKNNHE_01328)

22. nucleoside-diphosphatase (GDP), EC 3.6.1.42, 3.6.1.5, 3.6.1.6
   GDP(3-) + H2O → guanosine 5'-monophosphate(2-) + hydron + phosphate  (cytosol)
   Genes: KLFKNNHE_00744 or KLFKNNHE_03662

23. 5'-nucleotidase (GMP), EC 3.1.3.5
   guanosine 5'-monophosphate(2-) + H2O → guanosine + phosphate  (cytosol)
   Genes: KLFKNNHE_04655 or KLFKNNHE_03903 or KLFKNNHE_02076

24. purine-nucleoside phosphorylase (Guanosine), EC 2.4.2.1, 2.4.2.15
   guanosine + phosphate ⇌ guanine + alpha-D-ribose 1-phosphate(2-)  (cytosol)
   Genes: KLFKNNHE_04965 or KLFKNNHE_02749

25. guanine deaminase, EC 3.5.4.3
   guanine + H2O + hydron → ammonium + 7H-xanthine  (cytosol)
   Genes: KLFKNNHE_04486

26. xanthine phosphoribosyltransferase, EC 2.4.2.22, 2.4.2.8
   5-O-phosphonato-alpha-D-ribofuranosyl diphosphate(5-) + 7H-xanthine → diphosphate(3-) + 5'-xanthylate(2-)  (cytosol)
   Genes: KLFKNNHE_02466

27. nicotinate-nucleotide adenylyltransferase, EC 2.7.7.1, 2.7.7.18
   ATP(4-) + hydron + nicotinate D-ribonucleotide(2-) ⇌ deamido-NAD(2-) + diphosphate(3-)  (cytosol)
   Genes: KLFKNNHE_02100

28. 5'-nucleotidase (XMP), EC 3.1.3.5
   H2O + 5'-xanthylate(2-) → phosphate + xanthosine  (cytosol)
   Genes: KLFKNNHE_04655

29. purine-nucleoside phosphorylase (Xanthosine), EC 2.4.2.-, 2.4.2.1
   phosphate + xanthosine ⇌ alpha-D-ribose 1-phosphate(2-) + 7H-xanthine  (cytosol)
   Genes: KLFKNNHE_04965

30. pyrimidine-nucleoside phosphorylase (uracil), EC 2.4.2.2, 2.4.2.3
   phosphate + uridine ⇌ alpha-D-ribose 1-phosphate(2-) + uracil  (cytosol)
   Genes: KLFKNNHE_03426

31. purine-nucleoside phosphorylase (Adenosine), EC 2.4.2.1
   adenosine + phosphate ⇌ adenine + alpha-D-ribose 1-phosphate(2-)  (cytosol)
   Genes: KLFKNNHE_02749

32. purine-nucleoside phosphorylase (Deoxyadenosine)
   2'-deoxyadenosine + phosphate ⇌ 2-deoxy-alpha-D-ribose 1-phosphate(2-) + adenine  (cytosol)
   Genes: KLFKNNHE_02749

33. deoxyuridine phosphorylase
   2'-deoxyuridine + phosphate ⇌ 2-deoxy-alpha-D-ribose 1-phosphate(2-) + uracil  (cytosol)
   Genes: KLFKNNHE_02751 or KLFKNNHE_02749

34. thymidine phosphorylase, EC 2.4.2.2, 2.4.2.4
   phosphate + thymidine ⇌ 2-deoxy-alpha-D-ribose 1-phosphate(2-) + thymine  (cytosol)
   Genes: KLFKNNHE_02751

35. purine-nucleoside phosphorylase (Deoxyinosine), EC 2.4.2.1, 2.4.2.4
   2'-deoxyinosine + phosphate ⇌ 2-deoxy-alpha-D-ribose 1-phosphate(2-) + hypoxanthine  (cytosol)
   Genes: KLFKNNHE_02749 or KLFKNNHE_04965

36. purine-nucleoside phosphorylase (Deoxyguanosine), EC 2.4.2.1, 2.4.2.4
   2'-deoxyguanosine + phosphate ⇌ 2-deoxy-alpha-D-ribose 1-phosphate(2-) + guanine  (cytosol)
   Genes: KLFKNNHE_04965 or KLFKNNHE_02749

37. guanine phosphoribosyltransferase, EC 2.4.2.22, 2.4.2.7, 2.4.2.8
   guanine + 5-O-phosphonato-alpha-D-ribofuranosyl diphosphate(5-) → guanosine 5'-monophosphate(2-) + diphosphate(3-)  (cytosol)
   Genes: KLFKNNHE_02599 or KLFKNNHE_02466

38. hypoxanthine phosphoribosyltransferase (Hypoxanthine), EC 2.4.2.8
   hypoxanthine + 5-O-phosphonato-alpha-D-ribofuranosyl diphosphate(5-) → IMP(2-) + diphosphate(3-)  (cytosol)
   Genes: KLFKNNHE_02466 or KLFKNNHE_02599

39. 5'-nucleotidase (IMP), EC 3.1.3.5, 3.1.3.99
   H2O + IMP(2-) → inosine + phosphate  (cytosol)
   Genes: KLFKNNHE_04655 or KLFKNNHE_03903

40. purine-nucleoside phosphorylase (Inosine), EC 2.4.2.1, 2.4.2.15
   inosine + phosphate ⇌ hypoxanthine + alpha-D-ribose 1-phosphate(2-)  (cytosol)
   Genes: KLFKNNHE_04965 or KLFKNNHE_02749

41. hypoxanthine dehydrogenase, EC 1.17.1.4
   H2O + hypoxanthine + NAD(1-) → hydron + NADH(2-) + 7H-xanthine  (cytosol)
   Genes: KLFKNNHE_04503 and KLFKNNHE_04502 and KLFKNNHE_04501

42. Adenosine deaminase, EC 3.5.4.4
   adenosine + H2O + hydron → inosine + ammonium  (cytosol)
   Genes: KLFKNNHE_01297

43. insosine kinase, EC 2.7.1.73
   ATP(4-) + inosine → ADP(3-) + hydron + IMP(2-)  (cytosol)
   Genes: KLFKNNHE_02256

44. Deoxyadenosine deaminase, EC 3.5.4.4
   2'-deoxyadenosine + H2O + hydron → 2'-deoxyinosine + ammonium  (cytosol)
   Genes: KLFKNNHE_01297

45. adenine deaminase, EC 3.5.4.2
   adenine + H2O + hydron → hypoxanthine + ammonium  (cytosol)
   Genes: KLFKNNHE_03591

46. cytidine deaminase, EC 3.5.4.5
   cytidine + H2O + hydron → ammonium + uridine  (cytosol)
   Genes: KLFKNNHE_00362

47. uridine kinase (ATP:Uridine)
   ATP(4-) + uridine → ADP(3-) + hydron + uridine 5'-monophosphate(2-)  (cytosol)
   Genes: KLFKNNHE_01768

48. deoxycytidine deaminase, EC 3.5.4.5
   2'-deoxycytidine + H2O + hydron → 2'-deoxyuridine + ammonium  (cytosol)
   Genes: KLFKNNHE_00362

49. deoxyuridine kinase (ATP:Deoxyuridine), EC 2.7.1.145, 2.7.1.21
   ATP(4-) + 2'-deoxyuridine → ADP(3-) + dUMP(2-) + hydron  (cytosol)
   Genes: KLFKNNHE_00835

50. thymidylate synthase, EC 2.1.1.45
   dUMP(2-) + (6R)-5,10-methylenetetrahydrofolate(2-) → dihydrofolate(2-) + dTMP(2-)  (cytosol)
   Genes: KLFKNNHE_04560

51. 5'-nucleotidase (dTMP), EC 3.1.3.35, 3.1.3.5, 3.1.3.89
   dTMP(2-) + H2O → phosphate + thymidine  (cytosol)
   Genes: KLFKNNHE_04655 or KLFKNNHE_02760 or KLFKNNHE_00216

52. thymidine kinase (ATP:thymidine), EC 2.7.1.145, 2.7.1.21
   ATP(4-) + thymidine → ADP(3-) + dTMP(2-) + hydron  (cytosol)
   Genes: KLFKNNHE_00835

53. dCTP deaminase, EC 3.5.4.13
   dCTP(4-) + H2O + hydron → dUTP(4-) + ammonium  (cytosol)
   Genes: KLFKNNHE_01767

54. dUTP diphosphatase, EC 3.6.1.-, 3.6.1.23, 3.6.1.9
   dUTP(4-) + H2O → dUMP(2-) + hydron + diphosphate(3-)  (cytosol)
   Genes: KLFKNNHE_03639 or KLFKNNHE_00254

55. 5'-nucleotidase (dUMP), EC 3.1.3.5, 3.1.3.89
   dUMP(2-) + H2O → 2'-deoxyuridine + phosphate  (cytosol)
   Genes: KLFKNNHE_04655 or KLFKNNHE_02760 or KLFKNNHE_00216

56. Cytosine deaminase, EC 3.5.4.1
   cytosine + H2O + hydron → ammonium + uracil  (cytosol)
   Genes: KLFKNNHE_02388

57. uracil phosphoribosyltransferase, EC 2.4.2.9
   5-O-phosphonato-alpha-D-ribofuranosyl diphosphate(5-) + uracil → diphosphate(3-) + uridine 5'-monophosphate(2-)  (cytosol)
   Genes: KLFKNNHE_04880

58. 5'-nucleotidase (UMP), EC 3.1.3.5
   H2O + uridine 5'-monophosphate(2-) → phosphate + uridine  (cytosol)
   Genes: KLFKNNHE_04655 or KLFKNNHE_02760 or KLFKNNHE_02076

59. uridine kinase (GTP:Uridine), EC 2.7.1.48
   GTP(4-) + uridine → GDP(3-) + hydron + uridine 5'-monophosphate(2-)  (cytosol)
   Genes: KLFKNNHE_01768

60. Ribonucleoside-diphosphate reductase (GDP) (glutaredoxin)
   Glutaredoxin (reduced) + GDP(3-) → Glutaredoxin (oxidized) + dGDP(3-) + H2O  (cytosol)
   Genes: (KLFKNNHE_01883 and (KLFKNNHE_04732 and KLFKNNHE_04731)) or ((KLFKNNHE_04732 and KLFKNNHE_04731) and KLFKNNHE_00610) or ((KLFKNNHE_04732 and KLFKNNHE_04731) and KLFKNNHE_01328) or ((KLFKNNHE_04732 and KLFKNNHE_04731) and KLFKNNHE_03666)

61. Ribonucleoside-diphosphate reductase (GDP)
   Reduced thioredoxin + GDP(3-) → Oxidized thioredoxin + dGDP(3-) + H2O  (cytosol)
   Genes: (KLFKNNHE_03479 and (KLFKNNHE_00272 and KLFKNNHE_00271)) or (KLFKNNHE_04792 and (KLFKNNHE_00272 and KLFKNNHE_00271))

62. Pyruvate Kinase (Anaerobic, GTP forming), EC 2.7.1.40
   GDP(3-) + hydron + phosphonatoenolpyruvate → GTP(4-) + pyruvate  (cytosol)
   Genes: KLFKNNHE_01528

63. cytidine kinase (GTP)
   cytidine + GTP(4-) → cytidine 5'-monophosphate(2-) + GDP(3-) + hydron  (cytosol)
   Genes: KLFKNNHE_01768

64. 5'-nucleotidase (CMP), EC 3.1.3.5, 3.1.3.91
   cytidine 5'-monophosphate(2-) + H2O → cytidine + phosphate  (cytosol)
   Genes: KLFKNNHE_04655 or KLFKNNHE_02076

65. cytidine kinase (ATP), EC 2.7.1.213, 2.7.1.48
   ATP(4-) + cytidine → ADP(3-) + cytidine 5'-monophosphate(2-) + hydron  (cytosol)
   Genes: KLFKNNHE_01768

66. CMP nucleosidase, EC 3.2.2.10
   cytidine 5'-monophosphate(2-) + H2O → cytosine + D-ribofuranose 5-phosphate(2-)  (cytosol)

67. dihydrouracil dehydrogenase (NAD), EC 1.3.1.1
   5,6-dihydrouracil + NAD(1-) ⇌ hydron + NADH(2-) + uracil  (cytosol)
   Genes: KLFKNNHE_00358 and KLFKNNHE_00359

68. 3-aminoacrylate hydrolase, EC 3.5.1.-
   (Z)-3-aminoacrylate + H2O + hydron → 3-oxopropanoate + ammonium  (cytosol)
   Genes: KLFKNNHE_00560

69. malonic semialdehyde reductase, EC 1.1.1.-, 1.1.1.298
   hydron + 3-oxopropanoate + NADPH(4-) → 3-hydroxypropionate + NADP(3-)  (cytosol)
   Genes: KLFKNNHE_00559 or KLFKNNHE_01180

70. Ribonucleoside-triphosphate reductase (ATP) (flavodoxin)
   2 Flavodoxin reduced + ATP(4-) + 2 hydron → 2 Flavodoxin semi oxidized + dATP(4-) + H2O  (cytosol)
   Genes: (KLFKNNHE_03322 and KLFKNNHE_02066 and KLFKNNHE_02925 and KLFKNNHE_02926) or (KLFKNNHE_03322 and KLFKNNHE_04474 and KLFKNNHE_02925 and KLFKNNHE_02926) or (KLFKNNHE_02066 and KLFKNNHE_02925) or (KLFKNNHE_04474 and KLFKNNHE_02925)

71. Nucleoside triphosphate pyrophosphorylase (datp), EC 3.6.1.19, 3.6.1.9
   dATP(4-) + H2O → 2'-deoxyadenosine 5'-monophosphate(2-) + hydron + diphosphate(3-)  (cytosol)
   Genes: KLFKNNHE_01539 or KLFKNNHE_04615

72. 5'-nucleotidase (dAMP), EC 3.1.3.5, 3.1.3.89
   2'-deoxyadenosine 5'-monophosphate(2-) + H2O → 2'-deoxyadenosine + phosphate  (cytosol)
   Genes: KLFKNNHE_04655 or KLFKNNHE_00216

73. Ribonucleoside-triphosphate reductase (GTP) (flavodoxin)
   2 Flavodoxin reduced + GTP(4-) + 2 hydron → 2 Flavodoxin semi oxidized + dGTP(4-) + H2O  (cytosol)
   Genes: (KLFKNNHE_03322 and KLFKNNHE_04474 and KLFKNNHE_02925 and KLFKNNHE_02926) or (KLFKNNHE_04474 and KLFKNNHE_02925) or (KLFKNNHE_03322 and KLFKNNHE_02066 and KLFKNNHE_02925 and KLFKNNHE_02926) or (KLFKNNHE_02066 and KLFKNNHE_02925)

74. Nucleoside triphosphate pyrophosphorylase (dgtp), EC 3.6.1.-, 3.6.1.19, 3.6.1.9
   dGTP(4-) + H2O → 2'-deoxyguanosine 5'-monophosphate(2-) + hydron + diphosphate(3-)  (cytosol)
   Genes: KLFKNNHE_02623 or KLFKNNHE_04615

75. 5'-nucleotidase (dGMP), EC 3.1.3.5, 3.1.3.89
   2'-deoxyguanosine 5'-monophosphate(2-) + H2O → 2'-deoxyguanosine + phosphate  (cytosol)
   Genes: KLFKNNHE_04655 or KLFKNNHE_00216 or KLFKNNHE_03903

76. Ribonucleoside-triphosphate reductase (CTP) (flavodoxin)
   2 Flavodoxin reduced + CTP(4-) + 2 hydron → 2 Flavodoxin semi oxidized + dCTP(4-) + H2O  (cytosol)
   Genes: (KLFKNNHE_03322 and KLFKNNHE_02066 and KLFKNNHE_02925 and KLFKNNHE_02926) or (KLFKNNHE_03322 and KLFKNNHE_04474 and KLFKNNHE_02925 and KLFKNNHE_02926) or (KLFKNNHE_04474 and KLFKNNHE_02925) or (KLFKNNHE_02066 and KLFKNNHE_02925)

77. Nucleoside triphosphate pyrophosphorylase (dctp), EC 3.6.1.12, 3.6.1.65, 3.6.1.9
   dCTP(4-) + H2O → 2'-deoxycytosine 5'-monophosphate(2-) + hydron + diphosphate(3-)  (cytosol)
   Genes: KLFKNNHE_00254 or KLFKNNHE_04615 or KLFKNNHE_01433

78. 5'-nucleotidase (dCMP), EC 3.1.3.5, 3.1.3.89
   2'-deoxycytosine 5'-monophosphate(2-) + H2O → 2'-deoxycytidine + phosphate  (cytosol)
   Genes: KLFKNNHE_04655 or KLFKNNHE_00216

79. Ribonucleoside-triphosphate reductase (UTP) (flavodoxin)
   2 Flavodoxin reduced + 2 hydron + UTP(4-) → 2 Flavodoxin semi oxidized + dUTP(4-) + H2O  (cytosol)
   Genes: (KLFKNNHE_03322 and KLFKNNHE_02066 and KLFKNNHE_02925 and KLFKNNHE_02926) or (KLFKNNHE_03322 and KLFKNNHE_04474 and KLFKNNHE_02925 and KLFKNNHE_02926) or (KLFKNNHE_02066 and KLFKNNHE_02925) or (KLFKNNHE_04474 and KLFKNNHE_02925)

80. Pyruvate Kinase (Anaerobic, CTP forming), EC 2.7.1.40
   CDP(3-) + hydron + phosphonatoenolpyruvate → CTP(4-) + pyruvate  (cytosol)
   Genes: KLFKNNHE_01528

81. Nucleoside triphosphate pyrophosphorylase (ctp), EC 3.6.1.65, 3.6.1.8, 3.6.1.9
   CTP(4-) + H2O → cytidine 5'-monophosphate(2-) + hydron + diphosphate(3-)  (cytosol)
   Genes: KLFKNNHE_01433 or KLFKNNHE_04615

82. Ap4A synthetase, EC 2.7.7
   2 ATP(4-) + hydron → P(1),P(4)-bis(5'-adenosyl) tetraphosphate(4-) + diphosphate(3-)  (cytosol)
   Genes: KLFKNNHE_03106

83. Ap4A hydrolase, EC 3.6.1.41
   P(1),P(4)-bis(5'-adenosyl) tetraphosphate(4-) + H2O → 2 ADP(3-) + 2 hydron  (cytosol)
   Genes: KLFKNNHE_02671

84. Pyruvate Kinase (Anaerobic, UTP forming), EC 2.7.1.40
   hydron + phosphonatoenolpyruvate + UDP(3-) → pyruvate + UTP(4-)  (cytosol)
   Genes: KLFKNNHE_01528

85. Nucleoside triphosphate pyrophosphorylase (utp), EC 3.6.1.8, 3.6.1.9
   H2O + UTP(4-) → hydron + diphosphate(3-) + uridine 5'-monophosphate(2-)  (cytosol)
   Genes: KLFKNNHE_04615 or KLFKNNHE_04035

86. Pyruvate Kinase (Anaerobic, dTTP forming)
   dTDP(3-) + hydron + phosphonatoenolpyruvate → dTTP(4-) + pyruvate  (cytosol)
   Genes: KLFKNNHE_01528

87. Nucleoside triphosphate pyrophosphorylase (dttp), EC 3.6.1.19, 3.6.1.9
   dTTP(4-) + H2O → dTMP(2-) + hydron + diphosphate(3-)  (cytosol)
   Genes: KLFKNNHE_04615 or KLFKNNHE_00254 or KLFKNNHE_04035

88. pyrimidine oxygenase
   hydron + NADH(2-) + dioxygen + uracil → NAD(1-) + ureidoperacrylic acid  (cytosol)
   Genes: KLFKNNHE_00558 and KLFKNNHE_00563

89. xanthine dehydrogenase, EC 1.17.1.4
   H2O + NAD(1-) + 7H-xanthine → hydron + NADH(2-) + 7H-purine-2,6,8-triol  (cytosol)
   Genes: KLFKNNHE_04503 and KLFKNNHE_04502 and KLFKNNHE_04501

90. dATP amine hydrolysis (spontaneous)
   dATP(4-) + H2O + hydron → dITP(4-) + ammonium  (cytosol)
   Genes: GAP

91. Nucleoside triphosphate pyrophosphorylase (ditp), EC 3.6.1.-, 3.6.1.66
   dITP(4-) + H2O → 2'-deoxyinosine 5'-phosphate(2-) + hydron + diphosphate(3-)  (cytosol)
   Genes: KLFKNNHE_04418

92. 5'-nucleotidase (dIMP)
   2'-deoxyinosine 5'-phosphate(2-) + H2O → 2'-deoxyinosine + phosphate  (cytosol)
   Genes: KLFKNNHE_04655 or KLFKNNHE_00216 or KLFKNNHE_03903

93. ATP amine hydrolysis (spontaneous), EC 3.5.4.17, 3.5.4.18
   ATP(4-) + H2O + hydron → ITP(4-) + ammonium  (cytosol)
   Genes: GAP

94. Nucleoside triphosphate pyrophosphorylase (itp)
   H2O + ITP(4-) → hydron + IMP(2-) + diphosphate(3-)  (cytosol)
   Genes: KLFKNNHE_04418

95. GTP amine hydrolysis (spontaneous)
   GTP(4-) + H2O + hydron → ammonium + XTP(4-)  (cytosol)
   Genes: GAP

96. Nucleoside triphosphate pyrophosphorylase (xtp)
   H2O + XTP(4-) → hydron + diphosphate(3-) + 5'-xanthylate(2-)  (cytosol)
   Genes: KLFKNNHE_04418

97. carbamate deaminase, EC 3.5.1.110, 4.2.1.104
   carbamate + 2 hydron → CO2 + ammonium  (cytosol)
   Genes: GAP

98. nucleoside-triphosphatase (XTP), EC 3.6.1
   H2O + XTP(4-) → hydron + phosphate + XDP(3-)  (cytosol)
   Genes: KLFKNNHE_02731

99. nucleoside-triphosphatase (ITP), EC 3.6.1, 3.6.1.5
   H2O + ITP(4-) → hydron + IDP(3-) + phosphate  (cytosol)
   Genes: KLFKNNHE_03004 or KLFKNNHE_02731

100. nucleoside-triphosphatase (dITP)
   dITP(4-) + H2O → 2'-deoxyinosine 5'-diphosphate(3-) + hydron + phosphate  (cytosol)
   Genes: KLFKNNHE_02731

101. peroxyaminoacrylate reductase
   NADH(2-) + (Z)-3-aminoperacrylic acid → (Z)-3-aminoacrylate + H2O + NAD(1-)  (cytosol)
   Genes: KLFKNNHE_00561

102. peroxyureidoacrylate hydrolase, EC 3.5.1.110
   H2O + ureidoperacrylic acid → carbamate + hydron + (Z)-3-aminoperacrylic acid  (cytosol)
   Genes: KLFKNNHE_00562

103. nucleoside-triphosphatase (CTP), EC 3.6.1.15, 3.6.1.5
   CTP(4-) + H2O → CDP(3-) + hydron + phosphate  (cytosol)
   Genes: KLFKNNHE_03004

104. nucleoside-diphosphatase (CDP), EC 3.6.1.5, 3.6.1.6
   CDP(3-) + H2O → cytidine 5'-monophosphate(2-) + hydron + phosphate  (cytosol)
   Genes: KLFKNNHE_03662

105. Ribonucleoside-diphosphate reductase (CDP)
   Reduced thioredoxin + CDP(3-) → Oxidized thioredoxin + dCDP(3-) + H2O  (cytosol)
   Genes: (KLFKNNHE_03479 and (KLFKNNHE_00272 and KLFKNNHE_00271)) or (KLFKNNHE_04792 and (KLFKNNHE_00272 and KLFKNNHE_00271))

106. Ribonucleoside-diphosphate reductase (CDP) (glutaredoxin)
   Glutaredoxin (reduced) + CDP(3-) → Glutaredoxin (oxidized) + dCDP(3-) + H2O  (cytosol)
   Genes: (KLFKNNHE_01883 and (KLFKNNHE_04732 and KLFKNNHE_04731)) or ((KLFKNNHE_04732 and KLFKNNHE_04731) and KLFKNNHE_03666) or ((KLFKNNHE_04732 and KLFKNNHE_04731) and KLFKNNHE_00610) or ((KLFKNNHE_04732 and KLFKNNHE_04731) and KLFKNNHE_01328)

107. Nucleoside triphosphate tripolyhydrolase, EC 3.1.5.1
   dGTP(4-) + H2O → 2'-deoxyguanosine + triphosphate(4-)  (cytosol)
   Genes: KLFKNNHE_02565

108. Nucleoside triphosphate pyrophosphorylase (gtp)
   GTP(4-) + H2O → guanosine 5'-monophosphate(2-) + hydron + diphosphate(3-)  (cytosol)
   Genes: KLFKNNHE_02623 or KLFKNNHE_04615

109. Nucleoside triphosphate tripolyhydrolase
   GTP(4-) + H2O → guanosine + triphosphate(4-)  (cytosol)
   Genes: KLFKNNHE_02565

110. guanosine kinase, EC 2.7.1.73
   ATP(4-) + guanosine → ADP(3-) + guanosine 5'-monophosphate(2-) + hydron  (cytosol)
   Genes: KLFKNNHE_02256

111. nucleoside-triphosphatase (GTP), EC 3.6.1.15, 3.6.1.5, 3.6.5.1
   GTP(4-) + H2O → GDP(3-) + hydron + phosphate  (cytosol)
   Genes: KLFKNNHE_03004 or KLFKNNHE_02786 or KLFKNNHE_04678 or KLFKNNHE_04453 or KLFKNNHE_00331 or KLFKNNHE_03685 or KLFKNNHE_02992

112. guanylate cyclase, EC 4.6.1.1, 4.6.1.2
   GTP(4-) → 3',5'-cyclic GMP(1-) + diphosphate(3-)  (cytosol)

113. 3',5'-cyclic-nucleotide phosphodiesterase, EC 3.1.4.17, 3.1.4.35
   3',5'-cyclic GMP(1-) + H2O → guanosine 5'-monophosphate(2-) + hydron  (cytosol)
   Genes: KLFKNNHE_01115

114. diguanylate cyclase
   2 GTP(4-) → c-di-GMP(2-) + 2 diphosphate(3-)  (cytosol)
   Genes: KLFKNNHE_00954 or KLFKNNHE_01466 or KLFKNNHE_01177 or KLFKNNHE_00577 or KLFKNNHE_01116

115. Inosine hydrolase, EC 3.2.2.1, 3.2.2.2, 3.2.2.8
   H2O + inosine → hypoxanthine + D-ribofuranose  (cytosol)
   Genes: KLFKNNHE_02694

116. adenine phosphoribosyltransferase, EC 2.4.2.7, 2.4.2.8
   adenine + 5-O-phosphonato-alpha-D-ribofuranosyl diphosphate(5-) → adenosine 5'-monophosphate(2-) + diphosphate(3-)  (cytosol)
   Genes: KLFKNNHE_02264

117. 5'-nucleotidase (AMP), EC 3.1.3.5
   adenosine 5'-monophosphate(2-) + H2O → adenosine + phosphate  (cytosol)
   Genes: KLFKNNHE_04655 or KLFKNNHE_03903 or KLFKNNHE_02076

118. adenosine kinase, EC 2.7.1.20, 2.7.1.74
   adenosine + ATP(4-) → ADP(3-) + adenosine 5'-monophosphate(2-) + hydron  (cytosol)
   Genes: KLFKNNHE_02259

119. AMP nucleosidase, EC 3.2.2.4
   adenosine 5'-monophosphate(2-) + H2O → adenine + D-ribofuranose 5-phosphate(2-)  (cytosol)
   Genes: KLFKNNHE_01661

120. Xanthosine hydrolase, EC 3.2.2.1
   H2O + xanthosine → D-ribofuranose + 7H-xanthine  (cytosol)
   Genes: KLFKNNHE_02694

121. nucleoside-diphosphatase (UDP), EC 3.1.3.2, 3.6.1.5, 3.6.1.6
   H2O + UDP(3-) → hydron + phosphate + uridine 5'-monophosphate(2-)  (cytosol)
   Genes: KLFKNNHE_03662

122. Ribonucleoside-diphosphate reductase (UDP)
   Reduced thioredoxin + UDP(3-) → Oxidized thioredoxin + dUDP(3-) + H2O  (cytosol)
   Genes: (KLFKNNHE_03479 and (KLFKNNHE_00272 and KLFKNNHE_00271)) or ((KLFKNNHE_00272 and KLFKNNHE_00271) and KLFKNNHE_04792)

123. Ribonucleoside-diphosphate reductase (UDP) (glutaredoxin)
   Glutaredoxin (reduced) + UDP(3-) → Glutaredoxin (oxidized) + dUDP(3-) + H2O  (cytosol)
   Genes: (KLFKNNHE_01883 and (KLFKNNHE_04732 and KLFKNNHE_04731)) or ((KLFKNNHE_04732 and KLFKNNHE_04731) and KLFKNNHE_03666) or ((KLFKNNHE_04732 and KLFKNNHE_04731) and KLFKNNHE_01328) or ((KLFKNNHE_04732 and KLFKNNHE_04731) and KLFKNNHE_00610)

124. Ap5A hydrolase, EC 3.6.1.61
   P(1),P(5)-bis(5'-adenosyl) pentaphosphate(5-) + H2O → ADP(3-) + ATP(4-) + 2 hydron  (cytosol)
   Genes: KLFKNNHE_02671

125. Nucleoside triphosphate pyrophosphorylase (atp), EC 3.6.1.8, 3.6.1.9
   ATP(4-) + H2O → adenosine 5'-monophosphate(2-) + hydron + diphosphate(3-)  (cytosol)
   Genes: KLFKNNHE_04615 or KLFKNNHE_00461

126. adenylate cyclase, EC 4.6.1.1
   ATP(4-) → 3',5'-cyclic AMP(1-) + diphosphate(3-)  (cytosol)
   Genes: KLFKNNHE_03456

127. 3',5'-cyclic-nucleotide phosphodiesterase, EC 3.1.4.17, 3.1.4.53
   3',5'-cyclic AMP(1-) + H2O → adenosine 5'-monophosphate(2-) + hydron  (cytosol)
   Genes: KLFKNNHE_01115 or KLFKNNHE_04236

128. Gp4G hydrolase
   P(1),P(4)-bis(5'-guanosyl) tetraphosphate(4-) + H2O → 2 GDP(3-) + 2 hydron  (cytosol)
   Genes: KLFKNNHE_02671

129. nucleoside-triphosphatase (GTP) (periplasm), EC 3.6.1.15, 3.6.1.5, 3.6.5.1
   GTP(4-) + H2O → GDP(3-) + hydron + phosphate  (periplasm)
   Genes: KLFKNNHE_00538

130. 5'-nucleotidase (dGMP), EC 3.1.3.5, 3.1.3.89
   2'-deoxyguanosine 5'-monophosphate(2-) + H2O → 2'-deoxyguanosine + phosphate  (periplasm)
   Genes: KLFKNNHE_03177 or KLFKNNHE_02251

131. 2',3'-cyclic-nucleotide phosphodiesterase (UMP) (periplasm), EC 3.1.4.16
   2',3'-cyclic UMP(1-) + H2O → 3'-UMP(2-) + hydron  (periplasm)
   Genes: KLFKNNHE_02950

132. 3'-nucleotidase (UMP) (periplasm), EC 3.1.3.6
   3'-UMP(2-) + H2O → phosphate + uridine  (periplasm)
   Genes: KLFKNNHE_02950 or KLFKNNHE_02350

133. 2',3'-cyclic-nucleotide phosphodiesterase (CMP) (periplasm), EC 3.1.4.16
   2',3'-cyclic CMP(1-) + H2O → 3'-CMP(2-) + hydron  (periplasm)
   Genes: KLFKNNHE_02950

134. 3'-nucleotidase (CMP) (periplasm), EC 3.1.3.6
   3'-CMP(2-) + H2O → cytidine + phosphate  (periplasm)
   Genes: KLFKNNHE_02950 or KLFKNNHE_02350 or KLFKNNHE_02350

135. 2',3'-cyclic-nucleotide phosphodiesterase (GMP) (periplasm), EC 3.1.4.16
   2',3'-cyclic GMP(1-) + H2O → guanosine 3'-monophosphate(2-) + hydron  (periplasm)
   Genes: KLFKNNHE_02950

136. 3'-nucleotidase (GMP) (periplasm), EC 3.1.3.6
   guanosine 3'-monophosphate(2-) + H2O → guanosine + phosphate  (periplasm)
   Genes: KLFKNNHE_02950 or KLFKNNHE_02350

137. 5'-nucleotidase (XMP), EC 3.1.3.5
   H2O + 5'-xanthylate(2-) → phosphate + xanthosine  (periplasm)
   Genes: KLFKNNHE_03177 or KLFKNNHE_02251

138. 5'-nucleotidase (dUMP), EC 3.1.3.5, 3.1.3.89
   dUMP(2-) + H2O → 2'-deoxyuridine + phosphate  (periplasm)
   Genes: KLFKNNHE_02251 or KLFKNNHE_03177

139. 5'-nucleotidase (UMP), EC 3.1.3.5
   H2O + uridine 5'-monophosphate(2-) → phosphate + uridine  (periplasm)
   Genes: KLFKNNHE_03177 or KLFKNNHE_02251 or KLFKNNHE_02350

140. 5'-nucleotidase (dCMP), EC 3.1.3.5, 3.1.3.89
   2'-deoxycytosine 5'-monophosphate(2-) + H2O → 2'-deoxycytidine + phosphate  (periplasm)
   Genes: KLFKNNHE_02251 or KLFKNNHE_03177

141. 5'-nucleotidase (CMP), EC 3.1.3.5, 3.1.3.91
   cytidine 5'-monophosphate(2-) + H2O → cytidine + phosphate  (periplasm)
   Genes: KLFKNNHE_02251 or KLFKNNHE_03177 or KLFKNNHE_02350

142. 5'-nucleotidase (dTMP), EC 3.1.3.35, 3.1.3.5, 3.1.3.89
   dTMP(2-) + H2O → phosphate + thymidine  (periplasm)
   Genes: KLFKNNHE_03177 or KLFKNNHE_02251

143. 5'-nucleotidase (dAMP), EC 3.1.3.5, 3.1.3.89
   2'-deoxyadenosine 5'-monophosphate(2-) + H2O → 2'-deoxyadenosine + phosphate  (periplasm)
   Genes: KLFKNNHE_02251 or KLFKNNHE_03177

144. 5'-nucleotidase (AMP), EC 3.1.3.5
   adenosine 5'-monophosphate(2-) + H2O → adenosine + phosphate  (periplasm)
   Genes: KLFKNNHE_02251 or KLFKNNHE_03177 or KLFKNNHE_02350

145. 5'-nucleotidase (GMP), EC 3.1.3.5
   guanosine 5'-monophosphate(2-) + H2O → guanosine + phosphate  (periplasm)
   Genes: KLFKNNHE_02251 or KLFKNNHE_03177 or KLFKNNHE_02350

146. 5'-nucleotidase (dIMP) (periplasm)
   2'-deoxyinosine 5'-phosphate(2-) + H2O → 2'-deoxyinosine + phosphate  (periplasm)
   Genes: KLFKNNHE_02251 or KLFKNNHE_03177

147. 2',3'-cyclic-nucleotide phosphodiesterase (AMP) (periplasm), EC 3.1.4.16
   2',3'-cyclic AMP(1-) + H2O → 3'-AMP(2-) + hydron  (periplasm)
   Genes: KLFKNNHE_02950

148. 3'-nucleotidase (AMP) (periplasm), EC 3.1.3.6
   3'-AMP(2-) + H2O → adenosine + phosphate  (periplasm)
   Genes: KLFKNNHE_02950 or KLFKNNHE_02350

149. 5'-nucleotidase (IMP), EC 3.1.3.5, 3.1.3.99
   H2O + IMP(2-) → inosine + phosphate  (periplasm)
   Genes: KLFKNNHE_02251 or KLFKNNHE_03177

150. linear diguanylate phosphodiesterase
   pGpG(3-) + H2O → 2 guanosine 5'-monophosphate(2-) + hydron  (cytosol)
   Genes: KLFKNNHE_00888